# Porphyrin metabolism - Idiomarina loihiensis L2TR
KEGG pathway ilo00860
Organism: Idiomarina loihiensis L2TR (Prokaryotes > Bacteria > other Gammaproteobacteria > Idiomarina)
Derived from the reference map by orthology, which does not show that the pathway is active here.
Class: Metabolism > Metabolism of cofactors and vitamins

Porphyrins are a group of chemical compounds with the backbone ring structure consisting of four linked pyrrole units. Metal complexes of porphyrins, as well as those of corrinoids with the one-carbon shorter ring structure, play important biological roles. They include iron-containing heme, magnesium-containing chlorophyll, nickel-containing coenzyme F430 and cobalt-containing cobamide (such as vitamin B12 coenzyme) as shown in this map.

## Heme biosynthesis, plants and bacteria, glutamate => heme (module M00121, complete in this genome)
1. L-Glutamate => L-Glutamyl-tRNA(Glu). tRNA(Glu) + L-Glutamate + ATP <=> L-Glutamyl-tRNA(Glu) + Diphosphate + AMP (R05578, EC 6.1.1.17). Catalysed by glutamyl-tRNA synthetase: gltX (IL1770).
2. L-Glutamyl-tRNA(Glu) => (S)-4-Amino-5-oxopentanoate. L-Glutamyl-tRNA(Glu) + NADPH + H+ <=> (S)-4-Amino-5-oxopentanoate + tRNA(Glu) + NADP+ (R04109, EC 1.2.1.70). Catalysed by glutamyl-tRNA reductase: hemA (IL0926).
3. (S)-4-Amino-5-oxopentanoate => 5-Aminolevulinate. 5-Aminolevulinate <=> (S)-4-Amino-5-oxopentanoate (R02272, EC 5.4.3.8). Catalysed by glutamate-1-semialdehyde 2,1-aminomutase: hemL (IL2245).
4. 5-Aminolevulinate => Porphobilinogen. 2 5-Aminolevulinate <=> Porphobilinogen + 2 H2O (R00036, EC 4.2.1.24). Catalysed by porphobilinogen synthase: hemB (IL2365).
5. Porphobilinogen => Hydroxymethylbilane. 4 Porphobilinogen + H2O <=> Hydroxymethylbilane + 4 Ammonia (R00084, EC 2.5.1.61). Catalysed by hydroxymethylbilane synthase: hemC (IL2558).
6. Hydroxymethylbilane => Uroporphyrinogen III. Hydroxymethylbilane <=> Uroporphyrinogen III + H2O (R03165, EC 4.2.1.75). Catalysed by uroporphyrinogen-III synthase: hemD (IL2559).
7. Uroporphyrinogen III => Coproporphyrinogen III. Uroporphyrinogen III <=> Coproporphyrinogen III + 4 CO2 (R03197, EC 4.1.1.37). Catalysed by uroporphyrinogen decarboxylase: hemE (IL2306).
8. Coproporphyrinogen III => Protoporphyrinogen IX. Coproporphyrinogen III + Oxygen <=> Protoporphyrinogen IX + 2 CO2 + 2 H2O (R03220, EC 1.3.3.3). Catalysed by coproporphyrinogen III oxidase: hemF (IL0023). Alternatively: Coproporphyrinogen III + 2 S-Adenosyl-L-methionine <=> Protoporphyrinogen IX + 2 CO2 + 2 L-Methionine + 2 5'-Deoxyadenosine (R06895, EC 1.3.98.3). Catalysed by oxygen-independent coproporphyrinogen III oxidase: hemN (IL0190).
9. Protoporphyrinogen IX => Protoporphyrin. Protoporphyrinogen IX + 3 Acceptor <=> Protoporphyrin + 3 Reduced acceptor (R12605, EC 1.3.99.-). Catalysed by protoporphyrinogen IX oxidase: IL2243.
10. Protoporphyrin => Heme. Protoporphyrin + Fe2+ <=> Heme + 2 H+ (R00310, EC 4.98.1.1). Catalysed by protoporphyrin/coproporphyrin ferrochelatase: hemH (IL2347).

## Further reactions
  Uroporphyrinogen III => Precorrin 2. 2 S-Adenosyl-L-methionine + Uroporphyrinogen III <=> 2 S-Adenosyl-L-homocysteine + Precorrin 2 (R03194, EC 2.1.1.107). Catalysed by uroporphyrin-III C-methyltransferase: hemX (IL2560).
  Adenosyl cobyrinate hexaamide => Adenosyl cobinamide. ATP + Adenosyl cobyrinate hexaamide + (R)-1-Aminopropan-2-ol <=> ADP + Orthophosphate + Adenosyl cobinamide (R07302, EC 6.3.1.10). Catalysed by adenosylcobinamide-phosphate synthase: cbiB (IL0487).
  Adenosyl cobyrinate hexaamide => Adenosyl cobinamide phosphate. Adenosyl cobyrinate hexaamide + D-1-Aminopropan-2-ol O-phosphate + ATP <=> Adenosyl cobinamide phosphate + ADP + Orthophosphate (R06529, EC 6.3.1.10). Catalysed by adenosylcobinamide-phosphate synthase: cbiB.
  Coproporphyrin III => Fe-coproporphyrin III. Fe-coproporphyrin III + 2 H+ <=> Coproporphyrin III + Fe2+ (R11329, EC 4.99.1.9). Catalysed by protoporphyrin/coproporphyrin ferrochelatase: hemH.
  Uroporphyrinogen I => Coproporphyrinogen I. Uroporphyrinogen I <=> Coproporphyrinogen I + 4 CO2 (R04972, EC 4.1.1.37). Catalysed by uroporphyrinogen decarboxylase: hemE.
  Fe2+ => Fe3+. Oxygen + 4 Fe2+ + 4 H+ <=> 4 Fe3+ + 2 H2O (R00078, EC 1.16.3.1). Catalysed by bacterioferritin: bfr (IL1066), IL1067.
  Heme => Heme O. Heme + H2O + trans,trans-Farnesyl diphosphate <=> Heme O + Diphosphate (R07411, EC 2.5.1.141). Catalysed by heme o synthase: cyoE (IL0253).
  Heme O => Heme A. Heme O + H2O + 2 Acceptor <=> Heme A + 2 Reduced acceptor (R07412, EC 1.17.99.9). Catalysed by heme a synthase: ctaA (IL0254).
  Heme => Biliverdin-IX-delta + Fe2+. Heme + 3 Reduced acceptor + 3 Oxygen <=> Biliverdin-IX-delta + CO + Fe2+ + 3 Acceptor + 3 H2O (R11816, EC 1.14.99.58). Catalysed by heme oxygenase (biliverdin-IX-beta and delta-forming): IL0116.
  Heme => Biliverdin-IX-beta + Fe2+. Heme + 3 Reduced acceptor + 3 Oxygen <=> Biliverdin-IX-beta + CO + Fe2+ + 3 Acceptor + 3 H2O (R11817, EC 1.14.99.58). Catalysed by heme oxygenase (biliverdin-IX-beta and delta-forming): IL0116.

## Modules complete in this genome
  Heme biosynthesis, plants and bacteria, glutamate => heme (M00121)
